A KEGG organism pathway
Organism: Candidatus Hamiltonella defensa (Acyrthosiphon pisum) (Prokaryotes > Bacteria > Enterobacteria > Williamhamiltonella)
Genes are placed on KEGG's reference pathway by orthology. The organism may not use every step.

[Reaction sequence 1]
1) D-Fructose 6-phosphate => D-Glucosamine 6-phosphate. L-Glutamine + D-Fructose 6-phosphate <=> L-Glutamate + D-Glucosamine 6-phosphate (R00768, EC 2.6.1.16). Catalysed by glutamine---fructose-6-phosphate transaminase (isomerizing): glmS (HDEF_0225).
2) D-Glucosamine 6-phosphate => alpha-D-Glucosamine 1-phosphate. alpha-D-Glucosamine 1-phosphate <=> D-Glucosamine 6-phosphate (R02060, EC 5.4.2.10). Catalysed by phosphoglucosamine mutase: glmM (HDEF_1962).
3) alpha-D-Glucosamine 1-phosphate => N-Acetyl-alpha-D-glucosamine 1-phosphate. Acetyl-CoA + alpha-D-Glucosamine 1-phosphate <=> CoA + N-Acetyl-alpha-D-glucosamine 1-phosphate (R05332, EC 2.3.1.157). Catalysed by bifunctional UDP-N-acetylglucosamine pyrophosphorylase / glucosamine-1-phosphate N-acetyltransferase: glmU (HDEF_0226).
4) N-Acetyl-alpha-D-glucosamine 1-phosphate => UDP-N-acetyl-alpha-D-glucosamine. UTP + N-Acetyl-alpha-D-glucosamine 1-phosphate <=> Diphosphate + UDP-N-acetyl-alpha-D-glucosamine (R00416, EC 2.7.7.23). Catalysed by bifunctional UDP-N-acetylglucosamine pyrophosphorylase / glucosamine-1-phosphate N-acetyltransferase: glmU.
5) UDP-N-acetyl-alpha-D-glucosamine => UDP-N-acetyl-3-(1-carboxyvinyl)-D-glucosamine. Phosphoenolpyruvate + UDP-N-acetyl-alpha-D-glucosamine <=> UDP-N-acetyl-3-(1-carboxyvinyl)-D-glucosamine + Orthophosphate (R00660, EC 2.5.1.7). Catalysed by UDP-N-acetylglucosamine 1-carboxyvinyltransferase: murA (HDEF_1955).
6) UDP-N-acetyl-3-(1-carboxyvinyl)-D-glucosamine => UDP-N-acetylmuramate. UDP-N-acetylmuramate + NAD+ <=> UDP-N-acetyl-3-(1-carboxyvinyl)-D-glucosamine + NADH + H+ (R03191, EC 1.3.1.98). Catalysed by UDP-N-acetylmuramate dehydrogenase: murB (HDEF_1599). Alternatively: UDP-N-acetylmuramate + NADP+ <=> UDP-N-acetyl-3-(1-carboxyvinyl)-D-glucosamine + NADPH + H+ (R03192, EC 1.3.1.98). Catalysed by UDP-N-acetylmuramate dehydrogenase: murB.

[Reaction sequence 2]
1) D-Ribulose 5-phosphate => D-Arabinose 5-phosphate. D-Arabinose 5-phosphate <=> D-Ribulose 5-phosphate (R01530, EC 5.3.1.13). Catalysed by arabinose-5-phosphate isomerase: kdsD (HDEF_1948).
2) D-Arabinose 5-phosphate => 3-Deoxy-D-manno-octulosonate 8-phosphate. 3-Deoxy-D-manno-octulosonate 8-phosphate + Orthophosphate <=> Phosphoenolpyruvate + D-Arabinose 5-phosphate + H2O (R03254, EC 2.5.1.55). Catalysed by 2-dehydro-3-deoxyphosphooctonate aldolase (KDO 8-P synthase): kdsA (HDEF_0386).
3) 3-Deoxy-D-manno-octulosonate 8-phosphate => 3-Deoxy-D-manno-octulosonate. 3-Deoxy-D-manno-octulosonate 8-phosphate + H2O <=> 3-Deoxy-D-manno-octulosonate + Orthophosphate (R03350, EC 3.1.3.45). Catalysed by 3-deoxy-D-manno-octulosonate 8-phosphate phosphatase (KDO 8-P phosphatase): kdsC (HDEF_1947).
4) 3-Deoxy-D-manno-octulosonate => CMP-3-deoxy-D-manno-octulosonate. CTP + 3-Deoxy-D-manno-octulosonate <=> Diphosphate + CMP-3-deoxy-D-manno-octulosonate (R03351, EC 2.7.7.38). Catalysed by 3-deoxy-manno-octulosonate cytidylyltransferase (CMP-KDO synthetase): kdsB (HDEF_0235).

[Reaction sequence 3 (genes listed for only part of it)]
1) Sedoheptulose 7-phosphate <=> D-glycero-beta-D-manno-Heptose 7-phosphate (R05645, EC 5.3.1.28). Catalysed by D-sedoheptulose 7-phosphate isomerase: HDEF_0185, lpcA (HDEF_2106).
2) D-glycero-beta-D-manno-Heptose 7-phosphate => D-glycero-beta-D-manno-Heptose 1,7-bisphosphate. ATP + D-glycero-beta-D-manno-Heptose 7-phosphate <=> ADP + D-glycero-beta-D-manno-Heptose 1,7-bisphosphate (R05646, EC 2.7.1.167). Catalysed by D-beta-D-heptose 7-phosphate kinase / D-beta-D-heptose 1-phosphate adenosyltransferase: rfaE (HDEF_0794).
3) D-glycero-beta-D-manno-Heptose 1,7-bisphosphate => D-glycero-beta-D-manno-Heptose 1-phosphate. Reaction R05647. No gene is listed for this step.
4) D-glycero-beta-D-manno-Heptose 1-phosphate => ADP-D-glycero-beta-D-manno-heptose. ATP + D-glycero-beta-D-manno-Heptose 1-phosphate <=> Diphosphate + ADP-D-glycero-beta-D-manno-heptose (R05644, EC 2.7.7.70). Catalysed by D-beta-D-heptose 7-phosphate kinase / D-beta-D-heptose 1-phosphate adenosyltransferase: rfaE.
5) ADP-D-glycero-beta-D-manno-heptose <=> ADP-L-glycero-beta-D-manno-heptose (R05176, EC 5.1.3.20). Catalysed by ADP-L-glycero-D-manno-heptose 6-epimerase: rfaD (HDEF_0048).

[Reaction sequence 4 (genes listed for only part of it)]
1) UDP-glucose => UDP-glucuronate. UDP-glucose + H2O + 2 NAD+ <=> UDP-glucuronate + 2 NADH + 2 H+ (R00286, EC 1.1.1.22). Catalysed by UDPglucose 6-dehydrogenase: ugd (HDEF_0538).
2) UDP-glucuronate => UDP-L-Ara4O. UDP-glucuronate + NAD+ <=> UDP-L-Ara4O + CO2 + NADH + H+ (R07658, EC 1.1.1.305). Catalysed by UDP-4-amino-4-deoxy-L-arabinose formyltransferase / UDP-glucuronic acid dehydrogenase (UDP-4-keto-hexauronic acid decarboxylating): arnA (HDEF_0857).
3) UDP-L-Ara4O => UDP-L-Ara4N. Reaction R07659. No gene is listed for this step.
4) UDP-L-Ara4N => UDP-L-Ara4FN. 10-Formyltetrahydrofolate + UDP-L-Ara4N <=> Tetrahydrofolate + UDP-L-Ara4FN (R07660, EC 2.1.2.13). Catalysed by UDP-4-amino-4-deoxy-L-arabinose formyltransferase / UDP-glucuronic acid dehydrogenase (UDP-4-keto-hexauronic acid decarboxylating): arnA.
5) UDP-L-Ara4FN => Undecaprenyl phosphate alpha-L-Ara4FN. UDP-L-Ara4FN + di-trans,poly-cis-Undecaprenyl phosphate <=> Undecaprenyl phosphate alpha-L-Ara4FN + UDP (R07661, EC 2.4.2.53). Catalysed by undecaprenyl-phosphate 4-deoxy-4-formamido-L-arabinose transferase: arnC (HDEF_0856).
6) Undecaprenyl phosphate alpha-L-Ara4FN => Undecaprenyl phosphate alpha-L-Ara4N. Undecaprenyl phosphate alpha-L-Ara4FN + H2O <=> Undecaprenyl phosphate alpha-L-Ara4N + Formate (R07662, EC 3.5.1.-). Catalysed by undecaprenyl phosphate-alpha-L-ara4FN deformylase: arnD (HDEF_0858).

[Reaction sequence 5 (genes listed for only part of it)]
1) D-Fructose 6-phosphate <=> D-Mannose 6-phosphate. D-Mannose 6-phosphate <=> D-Fructose 6-phosphate (R00772, EC 5.3.1.8). Catalysed by mannose-6-phosphate isomerase: manA (HDEF_0487).
2) D-Mannose 6-phosphate <=> D-Mannose 1-phosphate (R01818, EC 5.4.2.8). Catalysed by phosphomannomutase: cpsG (HDEF_0176).
3) D-Mannose 1-phosphate => GDP-mannose. Reaction R00885. No gene is listed for this step.

[Further reactions]
Sedoheptulose 7-phosphate <=> D-glycero-alpha-D-manno-Heptose 7-phosphate (R09769, EC 5.3.1.28). Catalysed by D-sedoheptulose 7-phosphate isomerase: HDEF_0185, lpcA.
dTDP-4-oxo-6-deoxy-D-glucose => dTDP-4-amino-4,6-dideoxy-D-galactose. dTDP-4-amino-4,6-dideoxy-D-galactose + 2-Oxoglutarate <=> dTDP-4-oxo-6-deoxy-D-glucose + L-Glutamate (R04438, EC 2.6.1.59). Catalysed by dTDP-4-amino-4,6-dideoxygalactose transaminase: rffA (HDEF_1518).
D-Glucose 1-phosphate => UDP-glucose. UTP + D-Glucose 1-phosphate <=> Diphosphate + UDP-glucose (R00289, EC 2.7.7.9). Catalysed by UTP--glucose-1-phosphate uridylyltransferase: galU (HDEF_0041).
UDP-glucose <=> UDP-alpha-D-galactose (R00291, EC 5.1.3.2). Catalysed by UDP-glucose 4-epimerase: HDEF_0189, galE_2 (HDEF_0190).
alpha-D-Glucose 6-phosphate <=> D-Fructose 6-phosphate (R13199, EC 5.3.1.9). Catalysed by glucose-6-phosphate isomerase: pgi (HDEF_0049).

Name of this pathway: Biosynthesis of nucleotide sugars - Candidatus Hamiltonella defensa (Acyrthosiphon pisum)
KEGG pathway hde01250
Class: Pathway map

[Modules complete in this genome]
CMP-KDO biosynthesis, ribulose-5P => CMP-KDO (M00063)
UDP-GlcNAc biosynthesis, prokaryotes, Fru-6P => UDP-GlcNAc (M00909)
UDP-MurNAc biosynthesis, Fru-6P => UDP-MurNAc (M00995)
